xanthine and xanthosine salvage in Phycisphaera mikurensis
Subsystem of Phycisphaera-mikurensis (paromita98/RECONSTRUCTION-OF-GENOME-SCALE-METABOLIC-MODEL), a genome-scale metabolic model of Phycisphaera mikurensis. It holds 13 reactions.

1. Adenosine:phosphate alpha-D-ribosyltransferase, EC 2.4.2.1
   Phosphate + Adenosine <=> Adenine + Ribose 1-phosphate  (cytosol)

2. Deoxyadenosine:orthophosphate ribosyltransferase, EC 2.4.2.1
   Phosphate + Deoxyadenosine <=> Adenine + deoxyribose-1-phosphate  (cytosol)

3. Deoxyguanosine:orthophosphate ribosyltransferase, EC 2.4.2.1
   Phosphate + Deoxyguanosine <=> Guanine + deoxyribose-1-phosphate  (cytosol)

4. GMP:diphosphate 5-phospho-alpha-D-ribosyltransferase, EC 2.4.2.8
   PRPP + Guanine => H+ + PPi + GMP  (cytosol)

5. guanosine:phosphate alpha-D-ribosyltransferase, EC 2.4.2.1
   Phosphate + Guanosine <=> Ribose 1-phosphate + Guanine  (cytosol)

6. inosine:phosphate alpha-D-ribosyltransferase, EC 2.4.2.1
   Phosphate + Inosine <=> Ribose 1-phosphate + HYXN  (cytosol)

7. Deoxyinosine:orthophosphate ribosyltransferase, EC 2.4.2.1
   Phosphate + Deoxyinosine <=> HYXN + deoxyribose-1-phosphate  (cytosol)

8. deoxyuridine:orthophosphate 2-deoxy-D-ribosyltransferase, EC 2.4.2.1
   Phosphate + Deoxyuridine <=> Uracil + deoxyribose-1-phosphate  (cytosol)

9. purine-nucleoside:phosphate ribosyltransferase, EC 2.4.2.1
   Phosphate + Nebularine <=> Ribose 1-phosphate + Purine  (cytosol)

10. N-Ribosylnicotinamide:orthophosphate ribosyltransferase, EC 2.4.2.1
   Phosphate + N-Ribosylnicotinamide => H+ + Ribose 1-phosphate + Nicotinamide  (cytosol)

11. Nicotinate D-ribonucleoside:orthophosphate ribosyltransferase, EC 2.4.2.1
   Phosphate + Nicotinate D-ribonucleoside => H+ + Ribose 1-phosphate + Niacin  (cytosol)

12. Xanthosine:orthophosphate ribosyltransferase, EC 2.4.2.1
   Phosphate + Xanthosine => Ribose 1-phosphate + XAN  (cytosol)

13. XMP:pyrophosphate phosphoribosyltransferase, EC 2.4.2.8
   PRPP + XAN => H+ + PPi + XMP  (cytosol)